# Cardiolipin Biosynthesis CL(10:0/16:0/24:0/a-25:0) (SMP0178252, PW179944)

Organism: Homo sapiens
Category: Metabolite Pathway / Metabolic

## Description
Cardiolipin (CL) is an important component of the inner mitochondrial membrane where it constitutes about 20% of the total lipid composition. It is essential for the optimal function of numerous enzymes that are involved in mitochondrial energy metabolism (Wikipedia). Cardiolipin biosynthesis occurs mainly in the mitochondria, but there also exists an alternative synthesis route for CDP-diacylglycerol that takes place in the endoplasmic reticulum. This second route may supplement this pathway. All membrane-localized enzymes are coloured dark green in the image. First, dihydroxyacetone phosphate (or glycerone phosphate) from glycolysis is used by the cytosolic enzyme glycerol-3-phosphate dehydrogenase [NAD(+)] to synthesize sn-glycerol 3-phosphate. Second, the mitochondrial outer membrane enzyme glycerol-3-phosphate acyltransferase esterifies an acyl-group to the sn-1 position of sn-glycerol 3-phosphate to form 1-acyl-sn-glycerol 3-phosphate (lysophosphatidic acid or LPA). Third, the enzyme 1-acyl-sn-glycerol-3-phosphate acyltransferase converts LPA into phosphatidic acid (PA or 1,2-diacyl-sn-glycerol 3-phosphate) by esterifying an acyl-group to the sn-2 position of the glycerol backbone. PA is then transferred to the inner mitochondrial membrane to continue cardiolipin synthesis. Fourth, magnesium-dependent phosphatidate cytidylyltransferase catalyzes the conversion of PA into CDP-diacylglycerol. Fifth, CDP-diacylglycerol--glycerol-3-phosphate 3-phosphatidyltransferase synthesizes phosphatidylglycerophosphate (PGP). Sixth, phosphatidylglycerophosphatase and protein-tyrosine phosphatase dephosphorylates PGP to form phosphatidylglycerol (PG). Last, cardiolipin synthase catalyzes the synthesis of cardiolipin by transferring a phosphatidyl group from a second CDP-diacylglycerol to PG. It requires a divalent metal cation cofactor.

## References
PMID 16678169, PMID 21173190, PMID 22409430, PMID 18238778, PMID 16460752, PMID 24549054, PMID 7772607, PMID 14702039, PMID 17974005